Path2Models BMID000000141397: Fatty acid degradation
Organism: Syntrophothermus lipocalidus (strain DSM 12680 / TGB-C1)
12 reactions and 20 genes.
The model assigns no subsystems; reactions are grouped by the KEGG pathway of their KEGG reaction, so a group may be only a fragment of its pathway. Arrows are two-way because the pipeline did not curate directions.

1. Butanoyl-CoA:oxygen 2-oxidoreductase (MNXR54960_i), EC 1.3.3.6, 1.3.8.1, 1.3.8.7, 1.3.99.-, 1.3.99.2, 1.3.99.3
   H(+) + crotonoyl-CoA(4-) + FADH2 <=> H(+) + butanoyl-CoA + FAD  (intracellular)
   Genes: Slip_2083
   KEGG R01175

2. butanoyl-CoA:acetyl-CoA C-butanoyltransferase (MNXR343_i), EC 2.3.1.155, 2.3.1.16, 2.3.1.9
   CoA + 3-oxohexanoyl-CoA <=> acetyl-CoA(4-) + butanoyl-CoA  (intracellular)
   Genes: Slip_0284 or Slip_0465 or Slip_0479 or Slip_0499 or Slip_0880 or Slip_1236 or Slip_1985 or Slip_1988 or Slip_2085
   KEGG R01177

3. Acetyl-CoA:acetyl-CoA C-acetyltransferase (MNXR341_i), EC 2.3.1.16, 2.3.1.9
   CoA + acetoacetyl-CoA(4-) <=> 2 acetyl-CoA(4-)  (intracellular)
   Genes: Slip_0284 or Slip_0465 or Slip_0479 or Slip_0499 or Slip_0880 or Slip_1236 or Slip_1985 or Slip_1988 or Slip_2085
   KEGG R00238

4. Hexanoyl-CoA:(acceptor) 2,3-oxidoreductase (MNXR54961_i), EC 1.3.3.6, 1.3.8.1, 1.3.8.7, 1.3.8.8, 1.3.99.-, 1.3.99.13, 1.3.99.2, 1.3.99.3
   H(+) + FADH2 + trans-hex-2-enoyl-CoA <=> H(+) + hexanoyl-CoA + FAD  (intracellular)
   Genes: Slip_2083
   KEGG R04751

5. Octanoyl-CoA:oxygen 2-oxidoreductase (MNXR54962_i), EC 1.3.3.6, 1.3.8.7, 1.3.8.8, 1.3.99.-, 1.3.99.13, 1.3.99.3
   H(+) + octanoyl-CoA(4-) + FAD <=> H(+) + FADH2 + trans-oct-2-enoyl-CoA  (intracellular)
   Genes: Slip_2083
   KEGG R03777

6. Decanoyl-CoA:(acceptor) 2,3-oxidoreductase (MNXR54963_i), EC 1.3.3.6, 1.3.8.7, 1.3.8.8, 1.3.99.-, 1.3.99.13, 1.3.99.3
   H(+) + FADH2 + trans-dec-2-enoyl-CoA <=> H(+) + decanoyl-CoA + FAD  (intracellular)
   Genes: Slip_2083
   KEGG R04754

7. Lauroyl-CoA:(acceptor) 2,3-oxidoreductase (MNXR54964_i), EC 1.3.3.6, 1.3.8.7, 1.3.8.8, 1.3.99.-, 1.3.99.13, 1.3.99.3
   H(+) + lauroyl-CoA(4-) + FAD <=> H(+) + FADH2 + trans-dodec-2-enoyl-CoA(4-)  (intracellular)
   Genes: Slip_2083
   KEGG R03857

8. Tetradecanoyl-CoA:(acceptor) 2,3-oxidoreductase (MNXR54965_i), EC 1.3.3.6, 1.3.8.7, 1.3.8.8, 1.3.8.9, 1.3.99.-, 1.3.99.13, 1.3.99.3
   H(+) + myristoyl-CoA(4-) + FAD <=> H(+) + FADH2 + trans-tetradec-2-enoyl-CoA  (intracellular)
   Genes: Slip_2083
   KEGG R03990

9. Palmitoyl-CoA:oxygen 2-oxidoreductase (MNXR54966_i), EC 1.3.3.6, 1.3.8.7, 1.3.8.8, 1.3.8.9, 1.3.99.-, 1.3.99.13, 1.3.99.3
   H(+) + palmitoyl-CoA + FAD <=> H(+) + FADH2 + (E)-hexadec-2-enoyl-CoA  (intracellular)
   Genes: Slip_2083
   KEGG R01279

10. (S)-3-Hydroxybutanoyl-CoA:NAD+ oxidoreductase (MNXR2899_i), EC 1.1.1.157, 1.1.1.211, 1.1.1.35
   H(+) + NADH(2-) + acetoacetyl-CoA(4-) <=> (S)-3-hydroxybutanoyl-CoA(4-) + NAD(+)  (intracellular)
   Genes: Slip_0285 or Slip_0503 or Slip_0579 or Slip_1238 or Slip_1415
   KEGG R01975

11. (S)-3-Hydroxybutanoyl-CoA hydro-lyase (MNXR1863_i), EC 4.2.1.-, 4.2.1.116, 4.2.1.17, 4.2.1.55
   H2O + crotonoyl-CoA(4-) <=> (S)-3-hydroxybutanoyl-CoA(4-)  (intracellular)
   Genes: Slip_2197 or MetaCyc_GHUR_473_MONOMER or MetaCyc_GHUR_502_MONOMER
   KEGG R03026

12. (S)-Hydroxydecanoyl-CoA hydro-lyase (MNXR1868_i), EC 4.2.1.17, 4.2.1.74
   H2O + trans-dec-2-enoyl-CoA <=> (S)-3-hydroxydecanoyl-CoA  (intracellular)
   Genes: MetaCyc_GHUR_473_MONOMER or MetaCyc_GHUR_502_MONOMER or MetaCyc_GHUR_497_MONOMER or MetaCyc_GHUR_593_MONOMER
   KEGG R04744